One subsystem of EMBL GEMs Porphyromonas somerae DSM 23386, a genome-scale metabolic model of Porphyromonas somerae DSM 23386: 8 reactions and 8 genes.
The model file names no subsystems; reactions are grouped by the subsystem or pathway that their identifiers have in BiGG, VMH, KEGG or MetaCyc, so a group may be only a fragment of its pathway.

- ATP + (R)-Glycerate -> D-Glycerate 2-phosphate + ADP + H+ in the cytosol. Glycerate kinase (EC 2.7.1.31), no gene assigned.
- 3-Phospho-D-glycerate + Nicotinamide adenine dinucleotide -> 3-Phosphohydroxypyruvate + H+ + Nicotinamide adenine dinucleotide - reduced in the cytosol. Phosphoglycerate dehydrogenase (EC 1.1.1.95), encoded by WP_018028154.1.
- 3-Phosphohydroxypyruvate + L-Glutamate -> 2-Oxoglutarate + O-Phospho-L-serine in the cytosol. Phosphoserine transaminase (EC 2.6.1.52), encoded by WP_018028153.1.
- H2O + O-Phospho-L-serine -> Phosphate + L-Serine in the cytosol. Phosphoserine phosphatase (L-serine) (EC 3.1.3.3), encoded by WP_018027859.1 or WP_026161752.1.
- L-Serine + 5,6,7,8-Tetrahydrofolate <-> Glycine + H2O + 5,10-Methylenetetrahydrofolate in the cytosol. Glycine hydroxymethyltransferase, reversible (EC 2.1.2.1), encoded by glyA [WP_018027919_1].
- Acetyl-CoA + Glycine <-> L-2-Amino-3-oxobutanoate + Coenzyme A in the cytosol. Glycine C-acetyltransferase (EC 2.3.1.37), encoded by WP_018028292.1.
- L-Serine -> Ammonium + Pyruvate in the cytosol. L-serine deaminase (EC 4.3.1.19), encoded by WP_018028397.1 or WP_026161668.1.
- D-Serine -> Ammonium + Pyruvate in the cytosol. D-serine deaminase (EC 4.3.1.18), encoded by WP_026161668.1.

Subsystem: Glycine and Serine Metabolism